Phosphatidylethanolamine Biosynthesis PE(20:4(5Z,8Z,11Z,14Z)/18:2(9Z,12Z)) (SMP0150679, PW152348)

Organism: Bos taurus
Category: Metabolite Pathway / Metabolic
Propagated by homology from SMP0015556

Description:
Phosphatidylethanolamines (PE) are a class of phospholipids that incorporate a phosphoric acid headgroup into a diacylglycerol backbone. They are the second most abundant phospholipid in eukaryotic cell membranes, and contrary to phosphatidylcholine, it is concentrated with phosphatidylserine in the cell membrane's inner leaflet. In Homo sapiens, there exist two phosphatidylethanolamine biosynthesis pathways. In the visualization, all enzymes that are dark green in colour are membrane-localized. The first pathway synthesizes phosphatidylethanolamine from ethanolamine via the Kennedy pathway. First, the cytosol-localized enzyme choline/ethanolamine kinase catalyzes the conversion of choline into phosphocholine. Second, choline-phosphate cytidylyltransferase, localized to the endoplasmic reticulum membrane, catalyzes the conversion of phosphocholine to CDP-choline. Last, choline/ethanolaminephosphotransferase catalyzes phosphatidylcholine biosynthesis from CDP-choline. It requires either magnesium or manganese ions as cofactors. Phosphatidylethanolamine is also synthesized from phosphatidylserine at the mitochondrial inner membrane by phosphatidylserine decarboxylase. Phosphatidylserine, itself, is synthesized using a base-exchange reaction with phosphatidylcholine. This reaction is catalyzed by phosphatidylserine synthase which is located in the endoplasmic reticulum membrane.

Proteins:
Ethanolamine-phosphate cytidylyltransferase (PCYT2, Q5EA75)

Metabolites:
Adenosine diphosphate; Adenosine triphosphate; Carbon dioxide; CDP-ethanolamine; Choline; Cytidine monophosphate; Cytidine triphosphate; DG(20:4(5Z,8Z,11Z,14Z)/18:2(9Z,12Z)/0:0); Ethanolamine; Hydrogen Ion; L-Serine; O-Phosphoethanolamine; PC(20:4(5Z,8Z,11Z,14Z)/18:2(9Z,12Z)); PE(20:4(5Z,8Z,11Z,14Z)/18:2(9Z,12Z)); Phosphatidylcholine; PS(20:4(5Z,8Z,11Z,14Z)/18:2(9Z,12Z)); Pyrophosphate

Reactions among these elements:
1. Ethanolamine + Adenosine triphosphate => O-Phosphoethanolamine + Adenosine diphosphate + Hydrogen Ion; catalysed by Choline/ethanolamine kinase
2. Cytidine triphosphate + O-Phosphoethanolamine => Pyrophosphate + CDP-ethanolamine; catalysed by Ethanolamine-phosphate cytidylyltransferase (PCYT2)
3. CDP-ethanolamine + DG(20:4(5Z,8Z,11Z,14Z)/18:2(9Z,12Z)/0:0) => Cytidine monophosphate + PE(20:4(5Z,8Z,11Z,14Z)/18:2(9Z,12Z)); catalysed by Choline/ethanolaminephosphotransferase
4. PC(20:4(5Z,8Z,11Z,14Z)/18:2(9Z,12Z)) + L-Serine => Choline + PS(20:4(5Z,8Z,11Z,14Z)/18:2(9Z,12Z)); catalysed by Phosphatidylserine synthase
5. PS(20:4(5Z,8Z,11Z,14Z)/18:2(9Z,12Z)) => PE(20:4(5Z,8Z,11Z,14Z)/18:2(9Z,12Z)) + Carbon dioxide; catalysed by Phosphatidylserine decarboxylase

References:
PMID 19393038, PMID 16305752, PMID 6859873